One subsystem of AGORA2 Streptococcus parasanguinis SK236, a genome-scale metabolic model of Streptococcus parasanguinis SK236, version 2.01: 5 reactions and 15 genes.

reaction | equation | compartment | EC | gene rule | PMID
S-Alkyl-L-cysteine S-oxide alkyl-sulfenate-lyase | S-Alkyl-L-cysteine S-oxide <-> 2-aminoacrylic acid + Alkyl sulfenate | cytosol | - | WP_003011294.1 or HMPREF9962_RS00620 | -
2-mercaptoethanesulfonate,acetoacetate:NADP+ oxidoreductase | Acetoacetate + Coenzyme M + NADP+ <-> CO2 + NADPH + 2-(2-Oxopropylthio)ethanesulfonate | cytosol | - | WP_003012656.1 | -
S-Methyl-3-phospho-1-thio-D-glycerate phosphohydrolase | H2O + S-Methyl-3-phospho-1-thio-D-glycerate <-> H+ + S-Methyl-1-thio-D-glycerate + phosphate | cytosol | - | HMPREF9962_RS09665 or WP_003012751.1 or HMPREF9962_RS05815 or WP_003012795.1 | -
Thioredoxin reductase (EC 1.8.1.9) | H+ + NADPH + Oxidized thioredoxin <-> NADP+ + Reduced thioredoxin | cytosol | 1.8.1.9 | HMPREF9962_RS04505 or HMPREF9962_RS09160 or HMPREF9962_RS05095 or HMPREF9962_RS03275 | -
Thiosulfate thiol sulfurtransferase | 2 Reduced glutathione + thiosulfate(2-) <-> Oxidized glutathione + Hydrogen sulfide + Sulfite | cytosol | - | WP_003011942.1 or WP_003003501.1 or HMPREF9962_RS02345 or WP_003013842.1 | -

Subsystem: Sulfur metabolism